# Cardiolipin Biosynthesis CL(a-13:0/a-13:0/i-19:0/25:0) (SMP0350393)

Organism: Homo sapiens
Category: Metabolite Pathway / Metabolic

## Summary
Cardiolipin (CL) is an important component of the inner mitochondrial membrane where it constitutes about 20% of the total lipid composition. It is essential for the optimal function of numerous enzymes that are involved in mitochondrial energy metabolism (Wikipedia). Cardiolipin biosynthesis occurs mainly in the mitochondria, but there also exists an alternative synthesis route for CDP-diacylglycerol that takes place in the endoplasmic reticulum. This second route may supplement this pathway. All membrane-localized enzymes are coloured dark green in the image. First, dihydroxyacetone phosphate (or glycerone phosphate) from glycolysis is used by the cytosolic enzyme glycerol-3-phosphate dehydrogenase [NAD(+)] to synthesize sn-glycerol 3-phosphate. Second, the mitochondrial outer membrane enzyme glycerol-3-phosphate acyltransferase esterifies an acyl-group to the sn-1 position of sn-glycerol 3-phosphate to form 1-acyl-sn-glycerol 3-phosphate (lysophosphatidic acid or LPA). Third, the enzyme 1-acyl-sn-glycerol-3-phosphate acyltransferase converts LPA into phosphatidic acid (PA or 1,2-diacyl-sn-glycerol 3-phosphate) by esterifying an acyl-group to the sn-2 position of the glycerol backbone. PA is then transferred to the inner mitochondrial membrane to continue cardiolipin synthesis. Fourth, magnesium-dependent phosphatidate cytidylyltransferase catalyzes the conversion of PA into CDP-diacylglycerol. Fifth, CDP-diacylglycerol--glycerol-3-phosphate 3-phosphatidyltransferase synthesizes phosphatidylglycerophosphate (PGP). Sixth, phosphatidylglycerophosphatase and protein-tyrosine phosphatase dephosphorylates PGP to form phosphatidylglycerol (PG). Last, cardiolipin synthase catalyzes the synthesis of cardiolipin by transferring a phosphatidyl group from a second CDP-diacylglycerol to PG. It requires a divalent metal cation cofactor.

## Proteins
Glycerol-3-phosphate dehydrogenase [NAD(+)], cytoplasmic (GPD1, P21695); 1-Acyl-sn-glycerol-3-phosphate acyltransferase epsilon (AGPAT5, Q9NUQ2); Phosphatidate cytidylyltransferase 2 (CDS2, O95674); CDP-diacylglycerol--glycerol-3-phosphate 3-phosphatidyltransferase, mitochondrial (PGS1, Q32NB8); Phosphatidylglycerophosphatase and protein-tyrosine phosphatase 1 (PTPMT1, Q8WUK0); Cardiolipin synthase (CRLS1, Q9UJA2); Glycerol-3-phosphate acyltransferase

## Genes in the diagram
GPAM

## Metabolites
Anteisotridecanoyl-CoA; CDP-DG(a-13:0/a-13:0); Coenzyme A; Cytidine monophosphate; Cytidine triphosphate; Dihydroxyacetone phosphate; Glycerol 3-phosphate; Hydrogen Ion; LysoPA(a-13:0/0:0); NAD; NADH; PA(a-13:0/a-13:0); PG(16:0/16:0); PGP(a-13:0/a-13:0); Phosphate; Pyrophosphate; Water

## Reactions among these elements
1. Dihydroxyacetone phosphate + NADH => Glycerol 3-phosphate + NAD; enzyme: Glycerol-3-phosphate dehydrogenase [NAD(+)], cytoplasmic (GPD1)
2. Anteisotridecanoyl-CoA + Glycerol 3-phosphate => Coenzyme A + LysoPA(a-13:0/0:0); enzyme: Glycerol-3-phosphate acyltransferase (GPAM)
3. LysoPA(a-13:0/0:0) + Anteisotridecanoyl-CoA => PA(a-13:0/a-13:0) + Coenzyme A; enzyme: 1-Acyl-sn-glycerol-3-phosphate acyltransferase epsilon (AGPAT5)
4. Cytidine triphosphate + PA(a-13:0/a-13:0) => Pyrophosphate + CDP-DG(a-13:0/a-13:0); enzyme: Phosphatidate cytidylyltransferase 2 (CDS2)
5. CDP-DG(a-13:0/a-13:0) + Glycerol 3-phosphate => PGP(a-13:0/a-13:0) + Cytidine monophosphate; enzyme: CDP-diacylglycerol--glycerol-3-phosphate 3-phosphatidyltransferase, mitochondrial (PGS1)

## References
PMID 16678169, PMID 21173190, PMID 22409430, PMID 18238778, PMID 24549054, PMID 7772607, PMID 14702039, PMID 17974005